# De Novo Triacylglycerol Biosynthesis TG(22:1(13Z)/15:0/18:3(6Z,9Z,12Z)) (PW173909)

Organism: Rattus norvegicus
Category: Metabolic
Propagated by homology from PW024291

## Summary
A triglyceride (TG, triacylglycerol, TAG, or triacylglyceride) is an ester derived from glycerol and three fatty acids. Triglycerides are the main constituents of body fat in humans and other animals, as well as vegetable fat. They are also present in the blood to enable the bidirectional transference of adipose fat and blood glucose from the liver, and are a major component of human skin oils. (Wikipedia) De novo biosynthesis of triglycerides is also known as the phosphatidic acid pathway, and it is mainly associated with the liver and adipose tissue. All membrane-localized enzymes are coloured dark green in the image. First, dihydroxyacetone phosphate (or glycerone phosphate) from glycolysis is used by the cytosolic enzyme glycerol-3-phosphate dehydrogenase [NAD(+)] to synthesize sn-glycerol 3-phosphate. Second, the mitochondrial outer membrane enzyme glycerol-3-phosphate acyltransferase esterifies an acyl-group to the sn-1 position of sn-glycerol 3-phosphate to form 1-acyl-sn-glycerol 3-phosphate (lysophosphatidic acid or LPA). The next three steps are localized to the endoplasmic reticulum membrane. The enzyme 1-acyl-sn-glycerol-3-phosphate acyltransferase converts LPA into phosphatidic acid (1,2-diacyl-sn-glycerol 3-phosphate) by esterifying an acyl-group to the sn-2 position of the glycerol backbone. Next, magnesium-dependent phosphatidate phosphatase catalyzes the conversion of phosphatidic acid into diacylglycerol. Last, the enzyme diacylglycerol O-acyltransferase synthesizes triacylglycerol from diacylglycerol and a fatty acyl-CoA.

## Proteins
Glycerol-3-phosphate dehydrogenase [NAD(+)], cytoplasmic (Gpd1, Q5I0F4)

## Metabolites
Coenzyme A; DG(22:1(13Z)/15:0/0:0); Dihydroxyacetone phosphate; Erucoyl-CoA; Glycerol 3-phosphate; Hydrogen Ion; LysoPA(22:1(13Z)/0:0); NAD; NADH; PA(22:1(13Z)/15:0); Pentadecanoyl-CoA; Phosphate; TG(22:1(13Z)/15:0/18:3(6Z,9Z,12Z)); Water; γ-Linolenoyl-CoA

## Reactions among these elements
1. Dihydroxyacetone phosphate + NADH => Glycerol 3-phosphate + NAD; enzyme: Glycerol-3-phosphate dehydrogenase [NAD(+)], cytoplasmic
2. Erucoyl-CoA + Glycerol 3-phosphate => Coenzyme A + LysoPA(22:1(13Z)/0:0); enzyme: Glycerol-3-phosphate acyltransferase (Gpat2)
3. LysoPA(22:1(13Z)/0:0) + Pentadecanoyl-CoA => Coenzyme A + PA(22:1(13Z)/15:0); enzyme: 1-Acyl-sn-glycerol-3-phosphate acyltransferase
4. PA(22:1(13Z)/15:0) + Water => DG(22:1(13Z)/15:0/0:0) + Phosphate; enzyme: Phosphatidate phosphatase
5. DG(22:1(13Z)/15:0/0:0) + γ-Linolenoyl-CoA => TG(22:1(13Z)/15:0/18:3(6Z,9Z,12Z)) + Coenzyme A; enzyme: Diacylglycerol O-acyltransferase